Vitamin B6 metabolism in Escherichia coli KTE48
Subsystem of AGORA2 Escherichia coli KTE48, a genome-scale metabolic model of Escherichia coli KTE48, version 2.01. It holds 14 reactions and 17 genes.

reaction | equation | compartment | EC | gene rule | PMID
E4PD: Erythrose 4-phosphate dehydrogenase | D-Erythrose 4-phosphate + H2O + NAD+ ⇌ 4-Phospho-D-erythronate + 2 H+ + NADH | cytosol | 1.2.1.72 | 1182655.3.2407.peg | -
PERD: Erythronate 4-phosphate (4per) dehydrogenase | 4-Phospho-D-erythronate + NAD+ ⇌ H+ + NADH + 2-Oxo-3-hydroxy-4-phosphobutanoate | cytosol | 1.1.1.290 | 1182655.3.3354_3.peg | -
OHPBAT: O-Phospho-4-hydroxy-L-threonine:2-oxoglutarate aminotransferase | L-glutamate + 2-Oxo-3-hydroxy-4-phosphobutanoate ⇌ 2-Oxoglutarate + O-Phospho-4-hydroxy-L-threonine | cytosol | 2.6.1.52 | 1182655.3.1823.peg | -
4HTHRS: 4-Hydroxy-L-threonine synthase | H2O + O-Phospho-4-hydroxy-L-threonine → 4-Hydroxy-L-threonine + phosphate | cytosol | 4.2.3.1 | WP_001585321.1 or A1S5_RS19135 | -
PHTHRDH: NAD-dependent threonine 4-phosphate dehydrogenase | NAD+ + O-Phospho-4-hydroxy-L-threonine ⇌ 2-Amino-3-oxo-4-phosphonooxybutyrate + H+ + NADH | cytosol | 1.1.1.262 | 1182655.3.906_6.peg | -
AMOPBHL: 4-hydroxythreonine-4-phosphate dehydrogenase | 2-Amino-3-oxo-4-phosphonooxybutyrate + H+ → 3-Amino-2-oxopropyl phosphate + CO2 | cytosol | 1.1.1.262 | A1S5_RS18905 | -
PDX5PSYN: pyridoxine 5-phosphate synthase | 3-Amino-2-oxopropyl phosphate + 1-deoxy-D-xylulose 5-phosphate → 2 H2O + H+ + Pyridoxine 5-phosphate + phosphate | cytosol | 2.6.99.2 | 1182655.3.3579.peg | -
PDX5PO: Pyridoxine 5-Phosphate Oxidase | O2 + Pyridoxine 5-phosphate → Hydrogen peroxide + Pyridoxal 5-phosphate | cytosol | 1.4.3.5 | 1182655.3.2612.peg | -
PDX5PO2: pyridoxine 5-phosphate oxidase (anaerboic | NAD+ + Pyridoxine 5-phosphate → H+ + NADH + Pyridoxal 5-phosphate | cytosol | 1.4.3.5 | - | -
POTOR: 4-(phosphonooxy)threonine:NAD oxidoreductase | NAD+ + O-Phospho-4-hydroxy-L-threonine ⇌ 3-Amino-2-oxopropyl phosphate + CO2 + NADH | cytosol | - | A1S5_RS18905 | -
PYDAMK: Pyridoxamine Kinase | ATP + Pyridoxamine → ADP + H+ + Pyridoxamine 5-phosphate | cytosol | 2.7.1.35 | (WP_000789751.1 or A1S5_RS10855 or A1S5_RS06875) or (A1S5_RS19140 or WP_000241660.1) | -
PYAM5POr: Pyridoxamine 5-Phosphate Oxidase | H2O + O2 + Pyridoxamine 5-phosphate → Hydrogen peroxide + Ammonium + Pyridoxal 5-phosphate | cytosol | 1.4.3.5 | A1S5_RS10845 | -
PYDXK: Pyridoxal Kinase | ATP + Pyridoxal → ADP + H+ + Pyridoxal 5-phosphate | cytosol | 2.7.1.35 | 1182655.3.2610_11.peg or 1182655.3.3434_11.peg | -
PYDXNK: Pyridoxine Kinase | ATP + Pyridoxine → ADP + H+ + Pyridoxine 5-phosphate | cytosol | 2.7.1.35 | (A1S5_RS06875 or WP_000789751.1 or A1S5_RS10855) or (A1S5_RS19140 or WP_000241660.1) | -